Pyrimidine metabolism in an organism or community that the file does not name
Subsystem of MAG001 (azddzasw/eletromics_project_data), a genome-scale metabolic model of an organism or community that the file does not name. It holds 51 reactions and 30 genes.
The model file names no subsystems; reactions are grouped by the subsystem or pathway that their identifiers have in BiGG, VMH, KEGG or MetaCyc, so a group may be only a fragment of its pathway.

reaction | equation | compartment | EC | gene rule | PMID
rxn00364_c0: ATP:CMP phosphotransferase | ATP + CMP + H+ ⇌ ADP + CDP | cytosol | 2.7.4.14, 2.7.4.25 | MAG001_1_156 | -
rxn00409_c0: ATP:CDP phosphotransferase | ATP + CDP ⇌ ADP + CTP | cytosol | 2.7.4.6 | MAG001_1_190 | -
rxn05235_c0: 2'-Deoxyuridine 5'-triphosphate:oxydized-thioredoxin 2'-oxidoreductase | CTP + trdrd → H2O + dCTP + trdox | cytosol | 1.17.4.2 | MAG001_1_472 | -
rxn01673_c0: ATP:dCDP phosphotransferase | ATP + dCDP ⇌ ADP + dCTP | cytosol | 2.7.4.6 | MAG001_1_190 | -
rxn01705_c0: dCTP:cytidine 5'-phosphotransferase | dCTP + Cytidine ⇌ CMP + H+ + dCDP | cytosol | 2.7.1.48 | MAG001_5_179 | -
rxn01219_c0: ATP:dCMP phosphotransferase | ATP + H+ + dCMP ⇌ ADP + dCDP | cytosol | 2.7.4.14, 2.7.4.25 | MAG001_1_156 | -
rxn01674_c0: dCTP:uridine 5'-phosphotransferase | Uridine + dCTP ⇌ H+ + UMP + dCDP | cytosol | 2.7.1.48 | MAG001_5_179 | -
rxn01129_c0: dATP:uridine 5'-phosphotransferase | dATP + Uridine ⇌ H+ + UMP + dADP | cytosol | 2.7.1.48 | MAG001_5_179 | -
rxn00708_c0: Uridine 5'-monophosphate phosphohydrolase | H2O + UMP → Phosphate + Uridine | cytosol | 3.1.3.5 | MAG001_1_258 or MAG001_16_13 | -
rxn01516_c0: dTTP:uridine 5'-phosphotransferase | Uridine + TTP → H+ + UMP + dTDP | cytosol | 2.7.1.48 | MAG001_5_179 | -
rxn01370_c0: dGTP:uridine 5'-phosphotransferase | dGTP + Uridine ⇌ H+ + UMP + dGDP | cytosol | 2.7.1.48 | MAG001_5_179 | -
rxn00119_c0: ATP:UMP phosphotransferase | ATP + H+ + UMP ⇌ ADP + UDP | cytosol | 2.7.4.14, 2.7.4.22, 2.7.4.4 | MAG001_1_371 | -
rxn01679_c0: dUTP:uridine 5'-phosphotransferase | Uridine + dUTP ⇌ H+ + UMP + dUDP | cytosol | 2.7.1.48 | MAG001_5_179 | -
rxn01706_c0: dUTP:cytidine 5'-phosphotransferase | dUTP + Cytidine ⇌ CMP + H+ + dUDP | cytosol | 2.7.1.48 | MAG001_5_179 | -
rxn01678_c0: ATP:dUDP phosphotransferase | ATP + dUDP ⇌ ADP + dUTP | cytosol | 2.7.4.6 | MAG001_1_190 | -
rxn01519_c0: dUTP nucleotidohydrolase | H2O + dUTP → PPi + 2 H+ + dUMP | cytosol | 3.6.1.19, 3.6.1.23 | MAG001_1_344 | -
rxn01517_c0: ATP:dUMP phosphotransferase | ATP + H+ + dUMP ⇌ ADP + dUDP | cytosol | 2.7.4.4, 2.7.4.9 | MAG001_3_143 | -
rxn01521_c0: 2'-Deoxyuridine 5'-monophosphate phosphohydrolase | H2O + dUMP → Phosphate + Deoxyuridine | cytosol | 3.1.3.5 | MAG001_1_258 or MAG001_1_258 or MAG001_16_13 | -
rxn01799_c0: deoxyuridine:orthophosphate 2-deoxy-D-ribosyltransferase | Phosphate + Deoxyuridine ⇌ Uracil + deoxyribose-1-phosphate | cytosol | 2.4.2.1, 2.4.2.23, 2.4.2.3 | MAG001_1_126 | -
rxn00711_c0: UMP:diphosphate phospho-alpha-D-ribosyltransferase | Uracil + PRPP → PPi + H+ + UMP | cytosol | 2.4.2.9 | MAG001_1_207 and MAG001_2_296 | -
rxn01366_c0: Uridine:phosphate alpha-D-ribosyltransferase | Phosphate + Uridine ⇌ Uracil + Ribose 1-phosphate | cytosol | 2.4.2.2, 2.4.2.3 | MAG001_1_126 | -
rxn01648_c0: Cytidine:orthophosphate alpha-D-ribosyltransferase | Phosphate + Cytidine ⇌ Cytosine + Ribose 1-phosphate | cytosol | 2.4.2.2 | MAG001_1_126 | -
rxn01146_c0: thymidine:phosphate deoxy-alpha-D-ribosyltransferase | Phosphate + Thymidine ⇌ Thymine + deoxyribose-1-phosphate | cytosol | 2.4.2.2, 2.4.2.4 | MAG001_1_126 | -
rxn01510_c0: dGTP:cytidine 5'-phosphotransferase | dGTP + Cytidine ⇌ CMP + H+ + dGDP | cytosol | 2.7.1.48 | MAG001_5_179 | -
rxn01512_c0: ATP:dTDP phosphotransferase | ATP + dTDP ⇌ ADP + TTP | cytosol | 2.7.4.6 | MAG001_1_190 | -
rxn01515_c0: dTTP:cytidine 5'-phosphotransferase | TTP + Cytidine → CMP + H+ + dTDP | cytosol | 2.7.1.48 | MAG001_5_179 | -
rxn01513_c0: ATP:dTMP phosphotransferase | ATP + H+ + dTMP ⇌ ADP + dTDP | cytosol | 2.7.4.12, 2.7.4.13, 2.7.4.9 | MAG001_3_143 | -
rxn00712_c0: UTP:uridine 5'-phosphotransferase | UTP + Uridine → UDP + H+ + UMP | cytosol | 2.7.1.48 | MAG001_5_179 | -
rxn01128_c0: dATP:cytidine 5'-phosphotransferase | dATP + Cytidine ⇌ CMP + H+ + dADP | cytosol | 2.7.1.48 | MAG001_5_179 | -
rxn05289_c0: NADPH:oxidized-thioredoxin oxidoreductase | NADPH + H+ + trdox ⇌ NADP + trdrd | cytosol | 1.6.4.5, 1.8.1.9 | MAG001_5_173 or MAG001_7_36 | -
rxn05236_c0: 2'-Deoxyuridine 5'-triphosphate:oxydized-thioredoxin 2'-oxidoreductase | UTP + trdrd → H2O + dUTP + trdox | cytosol | 1.17.4.2 | MAG001_1_472 | -
rxn00367_c0: CTP diphosphohydrolase (diphosphate-forming) | H2O + CTP → PPi + CMP + 2 H+ | cytosol | 3.6.1.-, 3.6.1.65, 3.6.1.8 | MAG001_3_59 | -
rxn00107_c0: ATP:2'-deoxy-5-hydroxymethylcytidine-5'-diphosphate phosphotransferase | ATP + 2'-Deoxy-5-hydroxymethylcytidine-5'-diphosphate → ADP + 2'-Deoxy-5-hydroxymethylcytidine-5'-triphosphate | cytosol | 2.7.4.6 | MAG001_1_190 | -
rxn01218_c0: 2'-Deoxycytidine 5'-monophosphate phosphohydrolase | H2O + dCMP → Phosphate + Deoxycytidine | cytosol | 3.1.3.-, 3.1.3.5 | MAG001_16_13 or MAG001_1_258 | -
rxn01800_c0: Deoxycytidine aminohydrolase | H2O + H+ + Deoxycytidine → NH3 + Deoxyuridine | cytosol | 3.5.4.14, 3.5.4.5 | MAG001_5_14 | -
rxn01217_c0: dCMP aminohydrolase | H2O + H+ + dCMP → NH3 + dUMP | cytosol | 3.5.4.12 | MAG001_2_298 | -
rxn01465_c0: (S)-Dihydroorotate amidohydrolase | H2O + S-Dihydroorotate ⇌ H+ + N-Carbamoyl-L-aspartate | cytosol | 3.5.2.3 | MAG001_5_64 or MAG001_4_188 | -
rxn00363_c0: Cytidine-5'-monophosphate phosphohydrolase | H2O + CMP → Phosphate + Cytidine | cytosol | 3.1.3.5, 3.1.3.91 | MAG001_1_258 or MAG001_16_13 | -
rxn01368_c0: Cytidine aminohydrolase | H2O + H+ + Cytidine → NH3 + Uridine | cytosol | 3.5.4.5 | MAG001_5_14 | -
rxn01145_c0: Thymidylate 5'-phosphohydrolase | H2O + dTMP → Phosphate + Thymidine | cytosol | 3.1.3.35, 3.1.3.5 | MAG001_1_258 or MAG001_16_13 | -
rxn00414_c0: hydrogen-carbonate:L-glutamine amido-ligase (ADP-forming, carbamate-phosphorylating) | H2O + 2 ATP + L-Glutamine + H2CO3 → 2 ADP + Phosphate + L-Glutamate + 2 H+ + Carbamoylphosphate | cytosol | 6.3.5.5 | MAG001_5_62 and MAG001_5_63 | -
rxn01018_c0: Carbamoyl-phosphate:L-aspartate carbamoyltransferase | L-Aspartate + Carbamoylphosphate → Phosphate + H+ + N-Carbamoyl-L-aspartate | cytosol | 2.1.3.2 | MAG001_5_65 | -
rxn01361_c0: (S)-dihydroorotate:NAD+ oxidoreductase | NAD + S-Dihydroorotate ⇌ NADH + H+ + Orotate | cytosol | 1.3.1.14, 1.3.3.2 | MAG001_5_60 or MAG001_4_186 or MAG001_5_61 | -
rxn01362_c0: Orotidine-5'-phosphate:diphosphate phospho-alpha-D-ribosyl-transferase | PRPP + Orotate → PPi + H+ + Orotidylic acid | cytosol | 2.4.2.10 | MAG001_5_58 | -
rxn00710_c0: orotidine-5'-phosphate carboxy-lyase (UMP-forming) | H+ + Orotidylic acid → CO2 + UMP | cytosol | 4.1.1.23 | MAG001_5_59 or MAG001_4_187 | -
rxn01626_c0: 5,6-Dihydrouracil amidohydrolase | H2O + Hydrouracil → H+ + 3-Ureidopropanoate | cytosol | 3.5.2.2 | MAG001_2_86 | -
rxn02190_c0: 5,6-Dihydrothymine amidohydrolase | H2O + Dihydrothymine → H+ + 3-Ureidoisobutyrate | cytosol | 3.5.2.2 | MAG001_2_86 | -
rxn00117_c0: ATP:UDP phosphotransferase | ATP + UDP ⇌ ADP + UTP | cytosol | 2.7.4.6 | MAG001_1_190 | -
rxn00463_c0: Uridine triphosphate pyrophosphohydrolase | H2O + UTP → PPi + 2 H+ + UMP | cytosol | 3.6.1.19, 3.6.1.8 | MAG001_3_59 | -
rxn00412_c0: UTP:L-glutamine amido-ligase (ADP-forming) | H2O + ATP + L-Glutamine + UTP → ADP + Phosphate + L-Glutamate + CTP + 2 H+ | cytosol | 6.3.4.2 | MAG001_3_74 | -
rxn00410_c0: UTP:ammonia ligase(ADP-forming) | ATP + NH3 + UTP → ADP + Phosphate + CTP + 2 H+ | cytosol | 6.3.4.2 | MAG001_3_74 | -

Genes: MAG001_1_156, MAG001_1_190, MAG001_5_179, MAG001_16_13, MAG001_1_258, MAG001_1_472, MAG001_5_59, MAG001_4_187, MAG001_2_298, MAG001_5_58, MAG001_5_64, MAG001_4_188, MAG001_3_59, MAG001_1_126, MAG001_1_207, MAG001_2_296, MAG001_3_74, MAG001_5_65, MAG001_5_62, MAG001_5_63, MAG001_5_60, MAG001_4_186, MAG001_5_61, MAG001_3_143, MAG001_5_14, MAG001_2_86, MAG001_1_371, MAG001_1_344, MAG001_5_173, MAG001_7_36